AGORA2 Staphylococcus epidermidis VCU128: Exchange/demand reaction
Organism: Staphylococcus epidermidis VCU128
187 reactions and 120 genes.

1. Demand for ATP, Cytosolic
   ATP + H2O -> ADP + H+ + phosphate  (cytosol)

2. DNA replication
   -> DNA replication  (cytosol)
   Genes: SEVCU128_RS05155 and SEVCU128_RS10275 and (WP_002489968.1 or SEVCU128_RS10410) and (WP_002447642.1 or SEVCU128_RS05175) and (WP_002446285.1 or SEVCU128_RS11355) and SEVCU128_RS03605 and SEVCU128_RS10815 and SEVCU128_RS11280 and (SEVCU128_RS05180 or WP_002490373.1) and unknown gene and SEVCU128_RS08765 and SEVCU128_RS07490 and SEVCU128_RS10740 and SEVCU128_RS05160 and (SEVCU128_RS10735 or WP_002475227.1) and SEVCU128_RS03610 and (WP_002447681.1 or SEVCU128_RS01750 or SEVCU128_RS07190 or WP_002447777.1) and SEVCU128_RS08675 and SEVCU128_RS06035 and SEVCU128_RS04020 and unknown gene and SEVCU128_RS05315 and SEVCU128_RS06040

3. Protein biosynthesis
   -> Protein biosynthesis  (cytosol)
   Genes: SEVCU128_RS07730 and SEVCU128_RS10345 and SEVCU128_RS07785 and SEVCU128_RS08985 and SEVCU128_RS06580 and SEVCU128_RS03215 and SEVCU128_RS06575 and SEVCU128_RS08550 and SEVCU128_RS07710 and SEVCU128_RS07835 and SEVCU128_RS03735 and unknown gene and SEVCU128_RS06300 and SEVCU128_RS08860 and SEVCU128_RS07865 and SEVCU128_RS08990 and SEVCU128_RS07750 and SEVCU128_RS03920 and SEVCU128_RS07740 and SEVCU128_RS10295 and SEVCU128_RS06545 and SEVCU128_RS05225 and SEVCU128_RS07760 and SEVCU128_RS06060 and SEVCU128_RS07720 and SEVCU128_RS07825 and SEVCU128_RS07715 and SEVCU128_RS11300 and (SEVCU128_RS06895 or SEVCU128_RS07765) and SEVCU128_RS07195 and SEVCU128_RS07755 and SEVCU128_RS05190 and SEVCU128_RS07795 and SEVCU128_RS06540 and SEVCU128_RS07860 and SEVCU128_RS11385 and SEVCU128_RS08595 and SEVCU128_RS05150 and SEVCU128_RS10900 and (SEVCU128_RS04035 or WP_002446256.1) and SEVCU128_RS11470 and SEVCU128_RS07735 and SEVCU128_RS04075 and SEVCU128_RS07695 and SEVCU128_RS06495 and SEVCU128_RS07780 and SEVCU128_RS06055 and SEVCU128_RS07770 and SEVCU128_RS07725 and SEVCU128_RS08915 and SEVCU128_RS07700 and SEVCU128_RS07790 and SEVCU128_RS07775 and SEVCU128_RS07820 and SEVCU128_RS03730 and SEVCU128_RS06485 and SEVCU128_RS05345 and unknown genes and SEVCU128_RS08770 and SEVCU128_RS05720 and SEVCU128_RS10180 and (SEVCU128_RS06520 or SEVCU128_RS06890 or SEVCU128_RS10465) and SEVCU128_RS05480 and SEVCU128_RS07745 and SEVCU128_RS08905 and SEVCU128_RS07185 and SEVCU128_RS01645 and SEVCU128_RS05440 and SEVCU128_RS07815 and SEVCU128_RS07705 and SEVCU128_RS08430 and SEVCU128_RS11315 and SEVCU128_RS08790 and SEVCU128_RS06065 and SEVCU128_RS06550 and SEVCU128_RS08785

4. RNA transcription
   -> RNA transcription  (cytosol)
   Genes: SEVCU128_RS04685 and SEVCU128_RS10885 and (WP_032603019.1 or SEVCU128_RS11275) and SEVCU128_RS11310 and SEVCU128_RS04690 and unknown genes and SEVCU128_RS11435 and SEVCU128_RS10415 and SEVCU128_RS06560 and SEVCU128_RS06565 and SEVCU128_RS07830 and (SEVCU128_RS05145 or rnpA [WP_001832522.1])

Boundary reactions, cytosol, leaves the system: 4-Hydroxy-benzyl alcohol; 5-deoxyribose; 5-Methylthio-D-ribose; S-Adenosyl-4-methylthio-2-oxobutanoate; glycolaldehyde; Sodium; Biotin; 5-Deoxyadenosine; teichuronic acid (GlcA + GalNac, 45 repeating unit); [ThiS protein].

Boundary reactions, cytosol, both ways: 4,5-dihydroxy-2,3-pentanedione; Produced biomass; Peptidoglycan polymer (n-1 subunits); Sulfur; Thiocarboxy-[ThiS protein].

Boundary reactions, extracellular space, both ways: 2-Oxobutanoate; 4-Aminobenzoate; 4-Amino-5-hydroxymethyl-2-methylpyrimidine; 7-Aminoclonazepam; chenodeoxycholate; Acetate; Acetaldehyde; N-acetyl-D-glucosamine; (R)-Acetoin; Adenine; Adenosine; Adenosylcobalamin; 2-Oxoglutarate; D-alanine; L-alanine; L-alanyl-L-aspartate; L-alanyl-L-glutamine; L-alanyl-L-glutamate; L-alanylglycine; L-alanyl-L-histidine; L-alanyl-L-leucine; L-alanyl-L-threonine; 7-Amino Nitrozepam; L-arabinose; Arbutin; L-arginine; Arsenobetaine; arsenite; arsenate; L-aspartate; Biotin; benzoate; Benzamide; calcium(2+); Cadmium; L-cysteinylglycine; Chloramphenicol; Choline; Cholate; Choline sulfate; Citrate; Chloride; Carbon dioxide; Co2+; L-Carnitine; crotonobetaine; Cu2+; L-cysteine; Cytidine; Clonazepam; 2-deoxyadenosine; Deoxycytidine; Gemcitabine; 2,2-Difluorodeoxyuridine; glycochenodeoxycholate; Deoxyguanosine; Diacetyl; Deoxyinosine; 2-deoxy-D-ribose; Deoxyuridine; Ethanol; Fe2+; Fe3+; Ferrichrome; Folate; Formate; D-Fructose; Fumarate; galactitol; D-Glucosamine; gamma-butyrobetaine; glycolaldehyde; glycocholate; D-glucose; D-gluconate; L-glutamine; L-glutamate; Glycine; Glycyl-L-asparagine; Glycyl-L-aspartate; glycine betaine; Glycerol; Glycerol 3-phosphate; Gly-Cys; Glycyl-L-glutamine; Glycyl-L-glutamate; Glycylleucine; Glycyl-L-methionine; Glycylphenylalanine; Glycylproline; Glycyl-L-tyrosine; proton; Water; Hg2+; L-histidine; Hypoxanthine; L-isoleucine; Inosine; potassium; D-lactate; L-lactate; Lactose; L-leucine; L-lysine; L-malate; Maltose; D-Mannose; methanol; D-Methionine; L-methionine; L-methionyl-L-alanine; L-methionine-R-sulfoxide; L-Methionine Sulfoxide; magnesium; Mn2+; D-Mannitol; Menaquinone 7; Menaquinone 8; Sodium; Nicotinate; Nicotinamide; Nitrosochloramphenicol; Ammonium; NMN; Nitrite; Nitrate; Nitrazepam, Benzalin, Neozepam; O2; Ornithine; oxalate(2-); Lead; L-phenylalanine; Protoheme; hydrogenphosphate; Pimelate; (R)-Pantothenate; Diphosphate; L-proline; Putrescine; Pyridoxal; R406; R788 (Fostamatinib); D-ribose; Riboflavin; Salicin; D-glucitol; D-serine; L-serine; Siroheme; sulfate.

Boundary reactions, extracellular space, both ways: Spermidine; Succinate; Sucrose; Taurine; taurocholate; taurochenodeoxycholate; Thiamin; L-threonine; Thymidine; Trehalose; L-tryptophan; L-tyrosine; uracil; Urea; Uridine; L-valine; Xanthine; Zinc.

Genes: SEVCU128_RS05155, SEVCU128_RS10275, WP_002489968.1, SEVCU128_RS10410, WP_002447642.1, SEVCU128_RS05175, WP_002446285.1, SEVCU128_RS11355, SEVCU128_RS03605, SEVCU128_RS10815, SEVCU128_RS11280, SEVCU128_RS05180, WP_002490373.1, SEVCU128_RS08765, SEVCU128_RS07490, SEVCU128_RS10740, SEVCU128_RS05160, SEVCU128_RS10735, WP_002475227.1, SEVCU128_RS03610, WP_002447681.1, SEVCU128_RS01750, SEVCU128_RS07190, WP_002447777.1, SEVCU128_RS08675, SEVCU128_RS06035, SEVCU128_RS04020, SEVCU128_RS05315, SEVCU128_RS06040, SEVCU128_RS07730, SEVCU128_RS10345, SEVCU128_RS07785, SEVCU128_RS08985, SEVCU128_RS06580, SEVCU128_RS03215, SEVCU128_RS06575, SEVCU128_RS08550, SEVCU128_RS07710, SEVCU128_RS07835, SEVCU128_RS03735, SEVCU128_RS06300, SEVCU128_RS08860, SEVCU128_RS07865, SEVCU128_RS08990, SEVCU128_RS07750, SEVCU128_RS03920, SEVCU128_RS07740, SEVCU128_RS10295, SEVCU128_RS06545, SEVCU128_RS05225, SEVCU128_RS07760, SEVCU128_RS06060, SEVCU128_RS07720, SEVCU128_RS07825, SEVCU128_RS07715, SEVCU128_RS11300, SEVCU128_RS06895, SEVCU128_RS07765, SEVCU128_RS07195, SEVCU128_RS07755, SEVCU128_RS05190, SEVCU128_RS07795, SEVCU128_RS06540, SEVCU128_RS07860, SEVCU128_RS11385, SEVCU128_RS08595, SEVCU128_RS05150, SEVCU128_RS10900, SEVCU128_RS04035, WP_002446256.1, SEVCU128_RS11470, SEVCU128_RS07735, SEVCU128_RS04075, SEVCU128_RS07695, SEVCU128_RS06495, SEVCU128_RS07780, SEVCU128_RS06055, SEVCU128_RS07770, SEVCU128_RS07725, SEVCU128_RS08915, SEVCU128_RS07700, SEVCU128_RS07790, SEVCU128_RS07775, SEVCU128_RS07820, SEVCU128_RS03730, SEVCU128_RS06485, SEVCU128_RS05345, SEVCU128_RS08770, SEVCU128_RS05720, SEVCU128_RS10180, SEVCU128_RS06520, SEVCU128_RS06890, SEVCU128_RS10465, SEVCU128_RS05480, SEVCU128_RS07745, SEVCU128_RS08905, SEVCU128_RS07185, SEVCU128_RS01645, SEVCU128_RS05440, SEVCU128_RS07815, SEVCU128_RS07705, SEVCU128_RS08430, SEVCU128_RS11315, SEVCU128_RS08790, SEVCU128_RS06065, SEVCU128_RS06550, SEVCU128_RS08785, SEVCU128_RS04685, SEVCU128_RS10885, WP_032603019.1, SEVCU128_RS11275, SEVCU128_RS11310, SEVCU128_RS04690, SEVCU128_RS11435, SEVCU128_RS10415, SEVCU128_RS06560, SEVCU128_RS06565, SEVCU128_RS07830, SEVCU128_RS05145, rnpA